One subsystem of 1653434.0 (lanl/friendlyNets), a genome-scale metabolic model of Sellimonas intestinalis: 4 reactions and 2 genes.
The model file names no subsystems; reactions are grouped by the subsystem or pathway that their identifiers have in BiGG, VMH, KEGG or MetaCyc, so a group may be only a fragment of its pathway.

1. Propanoyl-CoA:carbon-dioxide ligase (ADP-forming), EC 6.4.1.3
   Propionyl-CoA + ATP + H2CO3 => D-methylmalonyl-CoA + ADP + Phosphate + H+  (cytosol)
   Genes: UOX62143.1

2. L-Isoleucine:2-oxoglutarate aminotransferase, EC 2.6.1.42
   L-Isoleucine + 2-Oxoglutarate <=> 3MOP + L-Glutamate  (cytosol)
   Genes: UOX61436.1

3. L-Valine:2-oxoglutarate aminotransferase, EC 2.6.1.42, 2.6.1.6
   L-Valine + 2-Oxoglutarate <=> L-Glutamate + 3-Methyl-2-oxobutanoate  (cytosol)
   Genes: UOX61436.1

4. L-Leucine:2-oxoglutarate aminotransferase, EC 2.6.1.42, 2.6.1.6, 2.6.1.67
   2-Oxoglutarate + L-Leucine <=> 4MOP + L-Glutamate  (cytosol)
   Genes: UOX61436.1

Genes: UOX62143.1, UOX61436.1

Subsystem: Valine, leucine and isoleucine degradation